# Polyketide sugar unit biosynthesis - Escherichia coli O139:H28 E24377A (ETEC)
KEGG pathway ecw00523
Organism: Escherichia coli O139:H28 E24377A (ETEC) (Prokaryotes > Bacteria > Enterobacteria > Escherichia)
The steps and any description are KEGG's general ones. This genome's genes are matched to them by orthology.
Class: Metabolism > Metabolism of terpenoids and polyketides

dTDP-L-Rha biosynthesis, Glc-1P => dTDP-L-Rha (module M00793, complete in this genome):
(1) D-Glucose 1-phosphate => dTDP-glucose. dTTP + D-Glucose 1-phosphate <=> Diphosphate + dTDP-glucose (R02328, EC 2.7.7.24). Catalysed by glucose-1-phosphate thymidylyltransferase: rfbA1 (EcE24377A_2330), rfbA2 (EcE24377A_4300).
(2) dTDP-glucose => dTDP-4-oxo-6-deoxy-D-glucose. dTDP-glucose <=> dTDP-4-oxo-6-deoxy-D-glucose + H2O (R06513, EC 4.2.1.46). Catalysed by dTDP-glucose 4,6-dehydratase: rfbB2 (EcE24377A_2332), rfbB1 (EcE24377A_4299).
(3) dTDP-4-oxo-6-deoxy-D-glucose <=> dTDP-4-dehydro-beta-L-rhamnose (R06514, EC 5.1.3.13). Catalysed by dTDP-4-dehydrorhamnose 3,5-epimerase: rfbC (EcE24377A_2329).
(4) dTDP-4-dehydro-beta-L-rhamnose => dTDP-L-rhamnose. dTDP-L-rhamnose + NADP+ <=> dTDP-4-dehydro-beta-L-rhamnose + NADPH + H+ (R02777, EC 1.1.1.133). Catalysed by dTDP-4-dehydrorhamnose reductase: rfbD (EcE24377A_2331).

Modules complete in this genome:
* dTDP-L-Rha biosynthesis, Glc-1P => dTDP-L-Rha (M00793)
